One subsystem of AGORA2 Sarcina nov ERR2230149, a genome-scale metabolic model of Sarcina nov ERR2230149, version 2.01: 18 reactions and 7 genes.

- L-alanyl-L-aspartate + H2O <-> L-alanine + L-aspartate in the cytosol. Hydrolysis of L-alanyl-L-aspartate (EC 3.4.11.23), encoded by (ERR2230149.contigs.RAST.CDS.531 or ERR2230149.contigs.RAST.CDS.2171) or ERR2230149.contigs.RAST.CDS.918 or ERR2230149.contigs.RAST.CDS.922 or (ERR2230149.contigs.RAST.CDS.2933 or ERR2230149.contigs.RAST.CDS.7) or ERR2230149.contigs.RAST.CDS.558.
- L-alanyl-L-glutamine + H2O <-> L-alanine + L-glutamine in the cytosol. Hydrolysis of L-alanyl-L-glutamine (EC 3.4.11.23), encoded by (ERR2230149.contigs.RAST.CDS.531 or ERR2230149.contigs.RAST.CDS.2171) or ERR2230149.contigs.RAST.CDS.918 or ERR2230149.contigs.RAST.CDS.922 or (ERR2230149.contigs.RAST.CDS.2933 or ERR2230149.contigs.RAST.CDS.7) or ERR2230149.contigs.RAST.CDS.558.
- L-alanyl-L-glutamate + H2O <-> L-alanine + L-glutamate in the cytosol. Hydrolysis of L-alanyl-L-glutamate (EC 3.4.11.23), encoded by (ERR2230149.contigs.RAST.CDS.531 or ERR2230149.contigs.RAST.CDS.2171) or ERR2230149.contigs.RAST.CDS.918 or ERR2230149.contigs.RAST.CDS.922 or (ERR2230149.contigs.RAST.CDS.7 or ERR2230149.contigs.RAST.CDS.2933) or ERR2230149.contigs.RAST.CDS.558.
- L-alanylglycine + H2O <-> L-alanine + Glycine in the cytosol. Hydrolysis of L-alanylglycine (EC 3.4.11.23), encoded by (ERR2230149.contigs.RAST.CDS.2171 or ERR2230149.contigs.RAST.CDS.531) or ERR2230149.contigs.RAST.CDS.918 or ERR2230149.contigs.RAST.CDS.922 or (ERR2230149.contigs.RAST.CDS.2933 or ERR2230149.contigs.RAST.CDS.7) or ERR2230149.contigs.RAST.CDS.558.
- L-alanyl-L-histidine + H2O <-> L-alanine + L-histidine in the cytosol. Hydrolysis of L-alanyl-L-histidine (EC 3.4.11.23), encoded by (ERR2230149.contigs.RAST.CDS.2171 or ERR2230149.contigs.RAST.CDS.531) or ERR2230149.contigs.RAST.CDS.918 or ERR2230149.contigs.RAST.CDS.922 or (ERR2230149.contigs.RAST.CDS.7 or ERR2230149.contigs.RAST.CDS.2933) or ERR2230149.contigs.RAST.CDS.558.
- L-alanyl-L-leucine + H2O <-> L-alanine + L-leucine in the cytosol. Hydrolysis of L-alanyl-L-leucine (EC 3.4.11.23), encoded by (ERR2230149.contigs.RAST.CDS.2171 or ERR2230149.contigs.RAST.CDS.531) or ERR2230149.contigs.RAST.CDS.918 or ERR2230149.contigs.RAST.CDS.922 or (ERR2230149.contigs.RAST.CDS.2933 or ERR2230149.contigs.RAST.CDS.7) or ERR2230149.contigs.RAST.CDS.558.
- L-alanyl-L-threonine + H2O <-> L-alanine + L-threonine in the cytosol. Hydrolysis of L-alanyl-L-threonine (EC 3.4.11.23), encoded by (ERR2230149.contigs.RAST.CDS.2171 or ERR2230149.contigs.RAST.CDS.531) or ERR2230149.contigs.RAST.CDS.918 or ERR2230149.contigs.RAST.CDS.922 or (ERR2230149.contigs.RAST.CDS.2933 or ERR2230149.contigs.RAST.CDS.7) or ERR2230149.contigs.RAST.CDS.558.
- H2O + L-methionyl-L-alanine <-> L-alanine + L-methionine in the cytosol. Hydrolysis of L-methionyl-L-alanine (EC 3.4.11.23), encoded by (ERR2230149.contigs.RAST.CDS.2171 or ERR2230149.contigs.RAST.CDS.531) or ERR2230149.contigs.RAST.CDS.918 or ERR2230149.contigs.RAST.CDS.922 or (ERR2230149.contigs.RAST.CDS.2933 or ERR2230149.contigs.RAST.CDS.7) or ERR2230149.contigs.RAST.CDS.558.
- Glycyl-L-methionine + H2O <-> Glycine + L-methionine in the cytosol. Hydrolysis of Glycyl-L-methionine (EC 3.4.11.23), encoded by (ERR2230149.contigs.RAST.CDS.2171 or ERR2230149.contigs.RAST.CDS.531) or ERR2230149.contigs.RAST.CDS.918 or ERR2230149.contigs.RAST.CDS.922 or (ERR2230149.contigs.RAST.CDS.2933 or ERR2230149.contigs.RAST.CDS.7) or ERR2230149.contigs.RAST.CDS.558.
- Glycyl-L-asparagine + H2O <-> L-asparagine + Glycine in the cytosol. Hydrolysis of Glycyl-L-asparagine (EC 3.4.11.23), encoded by (ERR2230149.contigs.RAST.CDS.531 or ERR2230149.contigs.RAST.CDS.2171) or ERR2230149.contigs.RAST.CDS.918 or ERR2230149.contigs.RAST.CDS.922 or (ERR2230149.contigs.RAST.CDS.7 or ERR2230149.contigs.RAST.CDS.2933) or ERR2230149.contigs.RAST.CDS.558.
- Glycyl-L-aspartate + H2O <-> L-aspartate + Glycine in the cytosol. Hydrolysis of Glycyl-L-aspartate (EC 3.4.11.23), encoded by (ERR2230149.contigs.RAST.CDS.531 or ERR2230149.contigs.RAST.CDS.2171) or ERR2230149.contigs.RAST.CDS.918 or ERR2230149.contigs.RAST.CDS.922 or (ERR2230149.contigs.RAST.CDS.7 or ERR2230149.contigs.RAST.CDS.2933) or ERR2230149.contigs.RAST.CDS.558.
- Glycyl-L-glutamine + H2O <-> L-glutamine + Glycine in the cytosol. Hydrolysis of Glycyl-L-glutamine (EC 3.4.11.23), encoded by (ERR2230149.contigs.RAST.CDS.2171 or ERR2230149.contigs.RAST.CDS.531) or ERR2230149.contigs.RAST.CDS.918 or ERR2230149.contigs.RAST.CDS.922 or (ERR2230149.contigs.RAST.CDS.2933 or ERR2230149.contigs.RAST.CDS.7) or ERR2230149.contigs.RAST.CDS.558.
- Glycyl-L-glutamate + H2O <-> L-glutamate + Glycine in the cytosol. Hydrolysis of Glycyl-L-glutamate (EC 3.4.11.23), encoded by (ERR2230149.contigs.RAST.CDS.531 or ERR2230149.contigs.RAST.CDS.2171) or ERR2230149.contigs.RAST.CDS.918 or ERR2230149.contigs.RAST.CDS.922 or (ERR2230149.contigs.RAST.CDS.7 or ERR2230149.contigs.RAST.CDS.2933) or ERR2230149.contigs.RAST.CDS.558.
- Glycylleucine + H2O <-> Glycine + L-leucine in the cytosol. Hydrolysis of Glycylleucine (EC 3.4.11.2), encoded by (ERR2230149.contigs.RAST.CDS.531 or ERR2230149.contigs.RAST.CDS.2171) or ERR2230149.contigs.RAST.CDS.918 or ERR2230149.contigs.RAST.CDS.922 or (ERR2230149.contigs.RAST.CDS.7 or ERR2230149.contigs.RAST.CDS.2933) or ERR2230149.contigs.RAST.CDS.558.
- Glycylphenylalanine + H2O <-> Glycine + L-phenylalanine in the cytosol. Hydrolysis of Glycylphenylalanine (EC 3.4.11.2), encoded by (ERR2230149.contigs.RAST.CDS.2171 or ERR2230149.contigs.RAST.CDS.531) or ERR2230149.contigs.RAST.CDS.918 or ERR2230149.contigs.RAST.CDS.922 or (ERR2230149.contigs.RAST.CDS.7 or ERR2230149.contigs.RAST.CDS.2933) or ERR2230149.contigs.RAST.CDS.558.
- Glycylproline + H2O <-> Glycine + L-proline in the cytosol. Hydrolysis of Prolylglycine (EC 3.4.13.18), encoded by (ERR2230149.contigs.RAST.CDS.531 or ERR2230149.contigs.RAST.CDS.2171) or ERR2230149.contigs.RAST.CDS.918 or ERR2230149.contigs.RAST.CDS.922 or (ERR2230149.contigs.RAST.CDS.2933 or ERR2230149.contigs.RAST.CDS.7) or ERR2230149.contigs.RAST.CDS.558.
- Glycyl-L-tyrosine + H2O <-> Glycine + L-tyrosine in the cytosol. Hydrolysis of Glycyl-L-tyrosine (EC 3.4.11.23), encoded by (ERR2230149.contigs.RAST.CDS.2171 or ERR2230149.contigs.RAST.CDS.531) or ERR2230149.contigs.RAST.CDS.918 or ERR2230149.contigs.RAST.CDS.922 or (ERR2230149.contigs.RAST.CDS.7 or ERR2230149.contigs.RAST.CDS.2933) or ERR2230149.contigs.RAST.CDS.558.
- Gly-Cys + H2O -> L-cysteine + Glycine in the cytosol. Gly-Cys aminopeptidase, encoded by (ERR2230149.contigs.RAST.CDS.531 or ERR2230149.contigs.RAST.CDS.2171) or ERR2230149.contigs.RAST.CDS.918 or ERR2230149.contigs.RAST.CDS.922 or (ERR2230149.contigs.RAST.CDS.7 or ERR2230149.contigs.RAST.CDS.2933) or ERR2230149.contigs.RAST.CDS.558.

Subsystem: Peptide metabolism